The Consensus Genome-Scale Metabolic Model of Yeast (hongzhonglu/digital_cell_course): Transport [c, v]
Organism: Saccharomyces cerevisiae S288C
44 reactions and 15 genes.

1. glutathione transport (r_1168)
   glutathione [cytoplasm] ⇌ glutathione [vacuole]
   Genes: YCF1 or BPT1
   Evidence: PMID 10790694

2. glycogen vacuolar 'transport' via autophagy (r_1174)
   glycogen [cytoplasm] → glycogen [vacuole]
   Evidence: PMID 11486014

3. L-arganine transport (r_1185)
   H+ [vacuole] + L-arginine [cytoplasm] → H+ [cytoplasm] + L-arginine [vacuole]
   Genes: YPQ1 or VBA2
   Evidence: PMID 15572352

4. L-histidine transport, vacuolar (r_1200)
   H+ [vacuole] + L-histidine [cytoplasm] → H+ [cytoplasm] + L-histidine [vacuole]
   Genes: YPQ1 or VBA2 or VBA3 or VBA1
   Evidence: PMID 15572352

5. L-lysine transport (r_1212)
   H+ [vacuole] + L-lysine [cytoplasm] → H+ [cytoplasm] + L-lysine [vacuole]
   Genes: YPQ1 or VBA2 or VBA3 or VBA1
   Evidence: PMID 15572352

6. putrescine transport (r_1252)
   H+ [vacuole] + putrescine [cytoplasm] ⇌ H+ [cytoplasm] + putrescine [vacuole]
   Genes: TPO1 or TPO4
   Evidence: PMID 11171066

7. spermidine transport (r_1261)
   H+ [vacuole] + spermidine [cytoplasm] ⇌ H+ [cytoplasm] + spermidine [vacuole]
   Genes: TPO1 or TPO4
   Evidence: PMID 11171066

8. spermine transport (r_1263)
   H+ [vacuole] + spermine [cytoplasm] ⇌ H+ [cytoplasm] + spermine [vacuole]
   Genes: TPO2 or TPO1 or TPO4 or TPO3
   Evidence: PMID 11171066

9. H+ diffusion (r_1831)
   H+ [cytoplasm] ⇌ H+ [vacuole]

10. phosphate transport (r_2008)
   phosphate [cytoplasm] ⇌ phosphate [vacuole]
   Genes: PHO91

11. trehalose vacuolar transport (r_2080)
   trehalose [cytoplasm] ⇌ trehalose [vacuole]

12. water diffusion (r_2099)
   H2O [cytoplasm] ⇌ H2O [vacuole]

13. L-alanyl-L-glutamate transport in via proton symport (r_4399)
   H+ [cytoplasm] + Ala-Glu [cytoplasm] ⇌ H+ [vacuole] + Ala-Glu [vacuole]
   Note: added after the Biolog update (PR #149); rhea:35131;Ala-Glu_N Source

14. Ala-Thr transport via proton symport (r_4401)
   H+ [cytoplasm] + Ala-Thr [cytoplasm] ⇌ H+ [vacuole] + Ala-Thr [vacuole]
   Note: added after the Biolog update (PR #149); Ala-Thr_N Source

15. Gly-Met transport via proton symport (r_4423)
   H+ [cytoplasm] + Gly-Met [cytoplasm] ⇌ H+ [vacuole] + Gly-Met [vacuole]
   Note: added after the Biolog update (PR #149); seed:rxn12552;Gly-Met_N Source

16. Gly-Gln transport via proton symport (r_4425)
   H+ [cytoplasm] + Gly-Gln [cytoplasm] ⇌ H+ [vacuole] + Gly-Gln [vacuole]
   Note: added after the Biolog update (PR #149); seed:rxn12555;Gly-Gln_N Source

17. Ala-Gln transport via proton symport (r_4426)
   H+ [cytoplasm] + Ala-Gln [cytoplasm] ⇌ H+ [vacuole] + Ala-Gln [vacuole]
   Note: added after the Biolog update (PR #149); seed:rxn12568;Ala-Gln_N Source

18. Ala-His transport via proton symport (r_4430)
   H+ [cytoplasm] + Ala-His [cytoplasm] ⇌ H+ [vacuole] + Ala-His [vacuole]
   Note: added after the Biolog update (PR #149); seed:rxn12594;Ala-His_N Source

19. ala-L-asp-L transport via proton symport (r_4431)
   H+ [cytoplasm] + Ala-Asp [cytoplasm] ⇌ H+ [vacuole] + Ala-Asp [vacuole]
   Note: added after the Biolog update (PR #149); seed:rxn12628;Ala-Asp_N Source

20. Gly-Glu transport via proton symport (cytosol to vacuole) (r_4438)
   H+ [cytoplasm] + Gly-Glu [cytoplasm] ⇌ H+ [vacuole] + Gly-Glu [vacuole]
   Note: added after the Biolog update (PR #149); Gly-Glu_N Source

21. L-methionine transport, vacuoluar (r_4440)
   L-methionine [cytoplasm] ⇌ L-methionine [vacuole]
   Note: added after the Biolog update (PR #149); L-methionine_N Source

22. L-threonine transport, vacuoluar (r_4441)
   L-threonine [cytoplasm] ⇌ L-threonine [vacuole]
   Note: added after the Biolog update (PR #149); L-threonine_N Source

23. Met-Ala transport via proton symport (cytosol to vacuole) (r_4449)
   H+ [cytoplasm] + Met-Ala [cytoplasm] ⇌ H+ [vacuole] + Met-Ala [vacuole]
   Note: added after the Biolog update (PR #149); Met-Ala_N Source

24. Ala-Leu transport via proton symport (cytosol to vacuole) (r_4472)
   H+ [cytoplasm] + Ala-Leu [cytoplasm] ⇌ H+ [vacuole] + Ala-Leu [vacuole]
   Note: added after the Biolog update (PR #149); Ala-Leu_N Source

25. L-alanylglycine transport via proton antiport (r_4474)
   H+ [cytoplasm] + Ala-Gly [cytoplasm] ⇌ H+ [vacuole] + Ala-Gly [vacuole]
   Note: added after the Biolog update (PR #149); seed:rxn12625;Ala-Gly_N Source

26. Gly-Asn transport via proton symport (r_4479)
   H+ [cytoplasm] + Gly-Asn [cytoplasm] ⇌ H+ [vacuole] + Gly-Asn [vacuole]
   Note: added after the Biolog update (PR #149); Gly-Asn_N Source

27. L-alanine transport in via proton symport (r_4482)
   H+ [cytoplasm] + L-alanine [cytoplasm] ⇌ H+ [vacuole] + L-alanine [vacuole]
   Note: added after the Biolog update (PR #149); rhea:29443;L-alanine_N Source

28. Glycine transport (vacuole) (r_4483)
   H+ [cytoplasm] + L-glycine [cytoplasm] ⇌ H+ [vacuole] + L-glycine [vacuole]
   Note: added after the Biolog update (PR #149); rhea:28899;L-glycine_N Source

29. ATP transport (r_4619), EC 2.7.4.6
   ATP [cytoplasm] + ADP [vacuole] ⇌ ADP [cytoplasm] + ATP [vacuole]
   Note: added after Gapfilling (PR #185); rhea:34999; unknown transporter

30. D-mannose 6-phosphate transport (r_4620)
   D-mannose 6-phosphate [cytoplasm] ⇌ D-mannose 6-phosphate [vacuole]
   Note: added after Gapfilling (PR #185); seed:rxn08880; unknown transporter

31. polyphosphate transport, v-c (r_4744)
   H+ [vacuole] + polyphosphate [vacuole] ⇌ H+ [cytoplasm] + polyphosphate [cytoplasm]
   Note: Volatile esters and polyphosphate curation (PR #337)

32. L-asparagine transport (r_1187)
   H+ [vacuole] + L-asparagine [cytoplasm] → H+ [cytoplasm] + L-asparagine [vacuole]
   Genes: AVT1
   Evidence: PMID 11274162

33. L-aspartate transport (r_1188)
   H+ [vacuole] + L-asparagine [vacuole] → H+ [cytoplasm] + L-asparagine [cytoplasm]
   Genes: AVT3 or AVT4
   Evidence: PMID 11274162

34. L-glutamine transport (r_1197)
   H+ [vacuole] + L-glutamine [cytoplasm] → H+ [cytoplasm] + L-glutamine [vacuole]
   Genes: AVT1
   Evidence: PMID 11274162

35. L-glutamine transport (r_1198)
   H+ [vacuole] + L-glutamine [vacuole] → H+ [cytoplasm] + L-glutamine [cytoplasm]
   Genes: AVT3 or AVT4
   Evidence: PMID 11274162

36. L-isoleucine transport (r_1202)
   L-isoleucine [vacuole] ⇌ L-isoleucine [cytoplasm]
   Genes: ATG22
   Evidence: PMID 17021250

37. L-isoleucine transport (r_1203)
   H+ [vacuole] + L-isoleucine [cytoplasm] → H+ [cytoplasm] + L-isoleucine [vacuole]
   Genes: AVT1
   Evidence: PMID 11274162

38. L-isoleucine transport (r_1204)
   H+ [vacuole] + L-isoleucine [vacuole] → H+ [cytoplasm] + L-isoleucine [cytoplasm]
   Genes: AVT3 or AVT4
   Evidence: PMID 11274162

39. L-leucine transport, vacuoluar (r_1208)
   L-leucine [vacuole] ⇌ L-leucine [cytoplasm]
   Genes: ATG22
   Evidence: PMID 17021250

40. L-leucine transport, vacuoluar (r_1209)
   H+ [vacuole] + L-leucine [cytoplasm] → H+ [cytoplasm] + L-leucine [vacuole]
   Genes: AVT1
   Evidence: PMID 11274162

41. L-leucine transport, vacuoluar (r_1210)
   H+ [vacuole] + L-leucine [vacuole] → H+ [cytoplasm] + L-leucine [cytoplasm]
   Genes: AVT3 or AVT4
   Evidence: PMID 11274162

42. L-tyrosine transport (r_1220)
   L-tyrosine [vacuole] ⇌ L-tyrosine [cytoplasm]
   Genes: ATG22
   Evidence: PMID 17021250

43. L-tyrosine transport (r_1221)
   H+ [vacuole] + L-tyrosine [cytoplasm] → H+ [cytoplasm] + L-tyrosine [vacuole]
   Genes: VBA2 or AVT1
   Evidence: PMID 15572352

44. L-tyrosine transport (r_1222)
   H+ [vacuole] + L-tyrosine [vacuole] → H+ [cytoplasm] + L-tyrosine [cytoplasm]
   Genes: AVT3 or AVT4
   Evidence: PMID 11274162

Genes: YCF1, BPT1, YPQ1, VBA2, AVT1, AVT3, AVT4, VBA3, VBA1, ATG22, TPO1, TPO4, TPO2, TPO3, PHO91